PWY-8440 in an organism or community that the file does not name
Subsystem of R_gnavus (DriesClose/Validation-PaRMMoSaHN), a genome-scale metabolic model of an organism or community that the file does not name. It holds 16 reactions and 9 genes.

1. Adenosine:phosphate alpha-D-ribosyltransferase, EC 2.4.2.1
   Phosphate + Adenosine <=> Adenine + Ribose 1-phosphate  (cytosol)
   Genes: BPNJPA_00385 or BPNJPA_04320

2. Deoxyadenosine:orthophosphate ribosyltransferase, EC 2.4.2.1
   Phosphate + Deoxyadenosine <=> Adenine + deoxyribose-1-phosphate  (cytosol)
   Genes: BPNJPA_00385 or BPNJPA_04320

3. Deoxyguanosine:orthophosphate ribosyltransferase, EC 2.4.2.2, 2.4.2.4
   Phosphate + Deoxyguanosine <=> Guanine + deoxyribose-1-phosphate  (cytosol)
   Genes: BPNJPA_00385 or BPNJPA_00405 or BPNJPA_04320

4. guanosine:phosphate alpha-D-ribosyltransferase, EC 2.4.2.1
   Phosphate + Guanosine <=> Ribose 1-phosphate + Guanine  (cytosol)
   Genes: BPNJPA_00385 or BPNJPA_04320

5. inosine:phosphate alpha-D-ribosyltransferase, EC 2.4.2.1
   Phosphate + Inosine <=> Ribose 1-phosphate + HYXN  (cytosol)
   Genes: BPNJPA_00385 or BPNJPA_04320

6. Deoxyinosine:orthophosphate ribosyltransferase, EC 2.4.2.2, 2.4.2.4
   Phosphate + Deoxyinosine <=> HYXN + deoxyribose-1-phosphate  (cytosol)
   Genes: BPNJPA_00385 or BPNJPA_00405 or BPNJPA_04320

7. deoxyuridine:orthophosphate 2-deoxy-D-ribosyltransferase, EC 2.4.2.2, 2.4.2.4
   Phosphate + Deoxyuridine <=> Uracil + deoxyribose-1-phosphate  (cytosol)
   Genes: BPNJPA_00385 or BPNJPA_00405 or BPNJPA_04320

8. purine-nucleoside:phosphate ribosyltransferase, EC 2.4.2.1
   Phosphate + Nebularine <=> Ribose 1-phosphate + Purine  (cytosol)
   Genes: BPNJPA_00385 or BPNJPA_04320

9. 1,2-Ethanediol:NAD+ oxidoreductase, EC 1.1.1.77
   NAD + 1,2-Ethanediol <=> H+ + NADH + Glycolaldehyde  (cytosol)
   Genes: BPNJPA_00800 or BPNJPA_01710 or BPNJPA_07535 or BPNJPA_09015 or BPNJPA_12475

10. Propane-1,2-diol:NAD+ oxidoreductase, EC 1.1.1.77
   NAD + 1,2-Propanediol <=> H+ + NADH + L-Lactaldehyde  (cytosol)
   Genes: BPNJPA_00800 or BPNJPA_01710 or BPNJPA_07535 or BPNJPA_09015 or BPNJPA_12475

11. L-Fuculose-1-phosphate lactaldehyde-lyase, EC 4.1.2.17
   L-Fuculose1-phosphate <=> Glycerone-phosphate + L-Lactaldehyde  (cytosol)
   Genes: BPNJPA_12540

12. (S)-Propane-1,2-diol:NAD+ oxidoreductase, EC 1.1.1.77
   NAD + (2S)-propane-1,2-diol <=> H+ + NADH + L-Lactaldehyde  (cytosol)
   Genes: BPNJPA_00800 or BPNJPA_01710 or BPNJPA_07535 or BPNJPA_09015 or BPNJPA_12475

13. N-Ribosylnicotinamide:orthophosphate ribosyltransferase, EC 2.4.2.1
   Phosphate + N-Ribosylnicotinamide => H+ + Ribose 1-phosphate + Nicotinamide  (cytosol)
   Genes: BPNJPA_00385 or BPNJPA_04320

14. Nicotinate D-ribonucleoside:orthophosphate ribosyltransferase, EC 2.4.2.1
   Phosphate + Nicotinate D-ribonucleoside => H+ + Ribose 1-phosphate + Niacin  (cytosol)
   Genes: BPNJPA_00385 or BPNJPA_04320

15. Xanthosine:orthophosphate ribosyltransferase, EC 2.4.2.1
   Phosphate + Xanthosine => Ribose 1-phosphate + XAN  (cytosol)
   Genes: BPNJPA_00385 or BPNJPA_04320

16. (R)-Propane-1,2-diol:NAD+ oxidoreductase, EC 1.1.1.77
   NAD + (R)-1,2-Propanediol <=> H+ + NADH + D-Lactaldehyde  (cytosol)
   Genes: BPNJPA_00800 or BPNJPA_01710 or BPNJPA_07535 or BPNJPA_09015 or BPNJPA_12475